One subsystem of Lactobacillus rhamnosus strain BPL5 (Tjmoutinho/Lactobacillus), a genome-scale metabolic model of Lacticaseibacillus rhamnosus: 18 reactions and 26 genes.
The model file names no subsystems; reactions are grouped by the subsystem or pathway that their identifiers have in BiGG, VMH, KEGG or MetaCyc, so a group may be only a fragment of its pathway.

1. beta-D-Glucose:NAD+ 1-oxoreductase, EC 1.1.1.118, 1.1.1.47
   NAD + beta-D-Glucose <=> NADH + H+ + Gluconolactone  (cytosol)
   Genes: (47715_._130_._peg_._16 or 47715_._130_._peg_._3011) or (47715_._130_._peg_._16 or 47715_._130_._peg_._3011)

2. beta-D-Glucose:NADP+ 1-oxoreductase, EC 1.1.1.119, 1.1.1.47
   NADP + beta-D-Glucose <=> NADPH + H+ + Gluconolactone  (cytosol)
   Genes: (47715_._130_._peg_._16 or 47715_._130_._peg_._3011) or (47715_._130_._peg_._16 or 47715_._130_._peg_._3011)

3. ATP:D-ribose 5-phosphotransferase, EC 2.7.1.15
   ATP + D-Ribose <=> ADP + H+ + ribose-5-phosphate  (cytosol)
   Genes: 47715_._130_._peg_._1884

4. ATP:D-ribose-5-phosphate diphosphotransferase, EC 2.7.6.1
   ATP + ribose-5-phosphate <=> AMP + H+ + PRPP  (cytosol)
   Genes: 47715_._130_._peg_._2304 or 47715_._130_._peg_._2620

5. D-Ribose 1,5-phosphomutase, EC 5.4.2.2, 5.4.2.7
   Ribose 1-phosphate <=> ribose-5-phosphate  (cytosol)
   Genes: (47715_._130_._peg_._1947 or 47715_._130_._peg_._2834) or 47715_._130_._peg_._1254

6. ATP:2-dehydro-3-deoxy-D-gluconate 6-phosphotransferase, EC 2.7.1.178, 2.7.1.45
   ATP + 2-keto-3-deoxygluconate <=> ADP + H+ + 2-Keto-3-deoxy-6-phosphogluconate  (cytosol)
   Genes: 47715_._130_._peg_._1586 or 47715_._130_._peg_._1892

7. 2-dehydro-3-deoxy-D-gluconate-6-phosphate D-glyceraldehyde-3-phosphate-lyase, EC 4.1.2.-, 4.1.2.14
   2-Keto-3-deoxy-6-phosphogluconate <=> Pyruvate + Glyceraldehyde3-phosphate  (cytosol)
   Genes: (47715_._130_._peg_._2199 or 47715_._130_._peg_._2207 or 47715_._130_._peg_._2491 or 47715_._130_._peg_._2492) and (47715_._130_._peg_._2207 or 47715_._130_._peg_._2492)

8. sedoheptulose-7-phosphate:D-glyceraldehyde-3-phosphate glyceronetransferase, EC 2.2.1.2
   Glyceraldehyde3-phosphate + Sedoheptulose7-phosphate <=> D-fructose-6-phosphate + D-Erythrose4-phosphate  (cytosol)
   Genes: 47715_._130_._peg_._2465

9. 2-deoxy-D-ribose-5-phosphate acetaldehyde-lyase (D-glyceraldehyde-3-phosphate-forming), EC 4.1.2.4
   deoxyribose-5-phosphate <=> Acetaldehyde + Glyceraldehyde3-phosphate  (cytosol)
   Genes: 47715_._130_._peg_._1948 or 47715_._130_._peg_._2244

10. ATP:(R)-glycerate 2-phosphotransferase, EC 2.7.1.-, 2.7.1.165, 2.7.1.31
   ATP + Glycerate <=> ADP + H+ + 2-Phospho-D-glycerate  (cytosol)
   Genes: 47715_._130_._peg_._1667

11. 2-Deoxy-D-ribose 1-phosphate 1,5-phosphomutase, EC 5.4.2.7
   deoxyribose-1-phosphate <=> deoxyribose-5-phosphate  (cytosol)
   Genes: 47715_._130_._peg_._1947 or 47715_._130_._peg_._2834

12. Deoxyribokinase, EC 2.7.1.15
   ADP + H+ + deoxyribose-5-phosphate <=> ATP + Thyminose  (cytosol)
   Genes: 47715_._130_._peg_._1884

13. ATP:D-Gluconate 6-phosphotransferase, EC 2.7.1.12
   ATP + GLCN <=> ADP + H+ + 6-Phospho-D-gluconate  (cytosol)
   Genes: 47715_._130_._peg_._1981 or 47715_._130_._peg_._1981

14. 6-Phospho-D-gluconate:NADP+ 2-oxidoreductase (decarboxylating), EC 1.1.1.351, 1.1.1.44
   NADP + 6-Phospho-D-gluconate => NADPH + CO2 + D-Ribulose5-phosphate  (cytosol)
   Genes: 47715_._130_._peg_._1982 or 47715_._130_._peg_._478

15. D-Ribulose-5-phosphate 3-epimerase, EC 5.1.3.1
   D-Ribulose5-phosphate <=> D-Xylulose5-phosphate  (cytosol)
   Genes: 47715_._130_._peg_._538 or 47715_._130_._peg_._2151

16. D-Xylulose 5-phosphate D-glyceraldehyde-3-phosphate-lyase (adding phosphate; acetyl-phosphate-forming), EC 4.1.2.22, 4.1.2.9
   Phosphate + D-Xylulose5-phosphate => H2O + Glyceraldehyde3-phosphate + Acetylphosphate  (cytosol)
   Genes: 47715_._130_._peg_._2052

17. beta-D-Glucose-6-phosphate:NADP+ 1-oxoreductase, EC 1.1.1.49
   NADP + beta-D-Glucose 6-phosphate <=> NADPH + H+ + 6-phospho-D-glucono-1-5-lactone  (cytosol)
   Genes: 47715_._130_._peg_._1504

18. 6-Phospho-D-glucono-1,5-lactone lactonohydrolase, EC 3.1.1.31
   H2O + 6-phospho-D-glucono-1-5-lactone => H+ + 6-Phospho-D-gluconate  (cytosol)
   Genes: 47715_._130_._peg_._1341

Subsystem: Pentose phosphate pathway